Genome-scale model of Yarrowia lipolytica W29 (yhong075-sketch/iyali26_gem): N-Glycan biosynthesis
Organism: Yarrowia lipolytica
11 reactions and 20 genes.

1. alpha 1,2-mannosyltransferase, EC 2.4.1.132, 2.4.1.131, 2.4.1.257
   beta-D-mannosyldiacetylchitobiosyldiphosphodolichol + GDP-alpha-D-mannose => alpha-D-mannosyl-beta-D-mannosyldiacetylchitobiosyldiphosphodolichol + GDP + H+_p+1  (Golgi apparatus)
   Genes: COBRAProtein159 or COBRAProtein157 or COBRAProtein155 or YALI1_B02637g or YALI1_E02413g or YALI1_F33246g
   MetaNetX MNXR153646

2. beta-1,4 mannosyltransferase, EC 2.4.1.142
   GDP-alpha-D-mannose + N,N'-diacetylchitobiosyldiphosphodolichol => GDP + beta-D-mannosyldiacetylchitobiosyldiphosphodolichol  (cytoplasm)
   Genes: COBRAProtein209
   KEGG R04502; MetaNetX MNXR148774

3. dolichol kinase, EC 2.7.1.108
   CTP + dolichol => H+_p+1 + CDP + dolichyl phosphate  (cytoplasm)
   Genes: YALI1_E22718g
   MetaNetX MNXR97706

4. dolichyl-phosphate D-mannosyltransferase, EC 2.4.1.83, 2.4.1.-, 2.4.1.32
   GDP-alpha-D-mannose [cytoplasm] + dolichyl phosphate [cytoplasm] => GDP [cytoplasm] + dolichyl D-mannosyl phosphate [endoplasmic reticulum]
   Genes: YALI1_D08050g and YALI1_B07538g and COBRAProtein288
   MetaNetX MNXR135080

5. dolichyl-phosphate-mannose--protein mannosyltransferase, EC 2.4.1.109
   dolichyl D-mannosyl phosphate => H+_p+1 + dolichyl phosphate + mannan  (endoplasmic reticulum)
   Genes: YALI1_C32184g or COBRAProtein292 or YALI1_E18121g or YALI1_D13201g
   MetaNetX MNXR174060

6. GDPmannose:dolichyl-phosphate O-beta-D-mannosyltransferase, EC 2.4.1.83
   dolichyl phosphate + GDP-mannose => dolichyl D-mannosyl phosphate + GDP  (endoplasmic reticulum)
   Genes: YALI1_D08050g and YALI1_B07538g and COBRAProtein288
   KEGG R01009; MetaNetX MNXR147131

7. UDP-N-Acetyl-D-glucosamine:dolichyl-phosphate N-Acetyl-D-glucosamine phosphotransferase, EC 2.7.8.15
   dolichyl phosphate + UDP-N-acetyl-D-glucosamine <=> UMP + N-acetyl-D-glucosaminyldiphosphodolichol  (endoplasmic reticulum)
   Genes: YALI1_B21618g
   KEGG R01007; MetaNetX MNXR147127

8. UDP-N-Acetyl-D-glucosamine:N-acetyl-D-glucosaminyl diphosphodolichol N-acetyl-D-glucosaminyltransferase, EC 2.4.1.141
   UDP-N-acetyl-D-glucosamine + N-acetyl-D-glucosaminyldiphosphodolichol => UDP + N,N-diacetylrhitobiosyldiphosphodolichol  (endoplasmic reticulum)
   Genes: COBRAProtein1015 or YALI1_E39395g
   MetaNetX MNXR135331

9. UDPglucose:dolichyl-phosphate beta-D-glucosyltransferase, EC 2.4.1.117
   dolichyl phosphate + UDP-glucose <=> UDP + Dolichyl beta-D-glucosyl phosphate  (endoplasmic reticulum)
   Genes: YALI1_D07696g
   MetaNetX MNXR143424

10. Dolichyl-diphosphate phosphohydrolase, EC 3.6.1.43
   H2O + Dolichyl diphosphate => 3 H+_p+1 + phosphate + dolichyl phosphate  (cytoplasm)
   Genes: YALI1_D26639g
   MetaNetX MNXR142793

11. Dolichyl-diphosphate phosphohydrolase, EC 3.6.1.43
   H2O + Dolichyl diphosphate => 3 H+_p+1 + dolichyl phosphate + phosphate  (endoplasmic reticulum)
   Genes: YALI1_D26639g
   MetaNetX MNXR142793